One subsystem of Lactobacillus rossiae DSM 15814 (Tjmoutinho/Lactobacillus), a genome-scale metabolic model of Furfurilactobacillus rossiae DSM 15814: 11 reactions and 15 genes.
The model file names no subsystems; reactions are grouped by the subsystem or pathway that their identifiers have in BiGG, VMH, KEGG or MetaCyc, so a group may be only a fragment of its pathway.

- ATP + L-Aspartate <-> ADP + 4-Phospho-L-aspartate in the cytosol. ATP:L-aspartate 4-phosphotransferase (EC 2.7.2.4), encoded by 1114972_._5_._peg_._1595.
- NADPH + H+ + 4-Phospho-L-aspartate -> NADP + Phosphate + L-Aspartate4-semialdehyde in the cytosol. L-Aspartate-4-semialdehyde:NADP+ oxidoreductase (phosphorylating) (EC 1.2.1.11), encoded by 1114972_._5_._peg_._1603 or 1114972_._5_._peg_._1603.
- ATP + Glycerate <-> ADP + H+ + 3-Phosphoglycerate in the cytosol. ATP:(R)-glycerate 3-phosphotransferase (EC 2.7.1.31), encoded by 1114972_._5_._peg_._1958.
- NAD + 3-Phosphoglycerate <-> NADH + H+ + 3-Phosphonooxypyruvate in the cytosol. 3-Phospho-D-glycerate:NAD+ 2-oxidoreductase (EC 1.1.1.95), encoded by 1114972_._5_._peg_._1491 or 1114972_._5_._peg_._632.
- H2O + Glycine + 5-10-Methylenetetrahydrofolate <-> L-Serine + Tetrahydrofolate in the cytosol. 5,10-Methylenetetrahydrofolate:glycine hydroxymethyltransferase (EC 2.1.2.1), encoded by 1114972_._5_._peg_._2659.
- L-Serine + Indoleglycerol phosphate -> H2O + L-Tryptophan + Glyceraldehyde3-phosphate in the cytosol. L-serine hydro-lyase [adding 1-C-(indol-3-yl)glycerol 3-phosphate; L-tryptophan and glyceraldehyde-3-phosphate-forming] (EC 4.2.1.20), encoded by 1114972_._5_._peg_._1273.
- NADP + Glycerate <-> NADPH + H+ + Hydroxypyruvate in the cytosol. D-Glycerate:NADP+ 2-oxidoreductase (EC 1.1.1.79, 1.1.1.81), encoded by (1114972_._5_._peg_._1343 or 1114972_._5_._peg_._28) or (1114972_._5_._peg_._1343 or 1114972_._5_._peg_._28).
- NAD + Glycerate <-> NADH + H+ + Hydroxypyruvate in the cytosol. D-Glycerate:NAD+ 2-oxidoreductase (EC 1.1.1.26, 1.1.1.29, 1.1.1.81), encoded by (1114972_._5_._peg_._1343 or 1114972_._5_._peg_._28) or (1114972_._5_._peg_._1343 or 1114972_._5_._peg_._28) or (1114972_._5_._peg_._1343 or 1114972_._5_._peg_._28).
- Glycine + L-Arginine <-> Ornithine + Glycocyamine in the cytosol. L-Arginine:glycine amidinotransferase (EC 2.1.4.1), encoded by 1114972_._5_._peg_._1221.
- NADP + Choline <-> NADPH + H+ + Betaine aldehyde in the cytosol. rxn12191 (EC 1.1.1.-, 1.1.1.1), encoded by 1114972_._5_._peg_._1569 or 1114972_._5_._peg_._1632 or 1114972_._5_._peg_._2242 or 1114972_._5_._peg_._2258 or 1114972_._5_._peg_._2448.
- NAD + Choline <-> NADH + H+ + Betaine aldehyde in the cytosol. choline dehydrogenase (EC 1.1.1.1), encoded by 1114972_._5_._peg_._1569 or 1114972_._5_._peg_._1632 or 1114972_._5_._peg_._2242 or 1114972_._5_._peg_._2258 or 1114972_._5_._peg_._2448.

Genes: 1114972_._5_._peg_._1595, 1114972_._5_._peg_._1958, 1114972_._5_._peg_._2659, 1114972_._5_._peg_._1603, 1114972_._5_._peg_._1343, 1114972_._5_._peg_._28, 1114972_._5_._peg_._1221, 1114972_._5_._peg_._1569, 1114972_._5_._peg_._1632, 1114972_._5_._peg_._2242, 1114972_._5_._peg_._2258, 1114972_._5_._peg_._2448, 1114972_._5_._peg_._1491, 1114972_._5_._peg_._632, 1114972_._5_._peg_._1273

Subsystem: Glycine, serine and threonine metabolism